# alpha-Linolenic acid metabolism - Helicobacter pylori Rif2
KEGG pathway hei00592
Organism: Helicobacter pylori Rif2 (Prokaryotes > Bacteria > Campylobacterota > Helicobacter)
Derived from the reference map by orthology, which does not show that the pathway is active here.
Only part of this genome's gene assignments is listed here.
Class: Metabolism > Lipid metabolism

Reactions:
Phosphatidylcholine => (9Z,12Z,15Z)-Octadecatrienoic acid. Phosphatidylcholine + H2O <=> 1-Acyl-sn-glycero-3-phosphocholine + (9Z,12Z,15Z)-Octadecatrienoic acid (R07859, EC 3.1.1.4). Catalysed by phospholipase A1/A2: C730_02565.
Phosphatidylcholine => (9Z,12Z,15Z)-Octadecatrienoic acid. Phosphatidylcholine + H2O <=> 2-Acyl-sn-glycero-3-phosphocholine + (9Z,12Z,15Z)-Octadecatrienoic acid (R07860, EC 3.1.1.32). Catalysed by phospholipase A1/A2: C730_02565.
